Glutathione metabolism in Tropheryma whipplei TW08/27
Subsystem of Tropheryma_whipplei_TW08/27_SEED_model (emmamglass/reconstructor), a genome-scale metabolic model of Tropheryma whipplei TW08/27. It holds 4 reactions and 4 genes.
The model file names no subsystems; reactions are grouped by the subsystem or pathway that their identifiers have in BiGG, VMH, KEGG or MetaCyc, so a group may be only a fragment of its pathway.

1. L cysteinylglycine dipeptidase (rxn00650_c0), EC 3.4.11.1, 3.4.11.2, 3.4.11.23
   H2O + Cys-Gly ⇌ Glycine + L-Cysteine  (cytosol_0)
   Genes: fig|218496.4.peg.582 or fig|218496.4.peg.321 or fig|218496.4.peg.436

2. Thiosulfate:thiol sulfurtransferase (rxn06060_c0), EC 2.8.1.3
   2 GSH + H2S2O3 ⇌ H+ + Sulfite + Oxidized glutathione + H2S  (cytosol_0)
   Genes: fig|218496.4.peg.417

3. glutathione:NADP+ oxidoreductase (rxn00086_c0), EC 1.6.4.2, 1.8.1.7
   NADPH + Oxidized glutathione + H+ → NADP + 2 GSH  (cytosol_0)
   Genes: unknown gene

4. glutathione gamma glutamylaminopeptidase (rxn00350_c0), EC 2.3.2.2, 3.4.19.13
   GSH + H2O → Cys-Gly + L-Glutamate  (cytosol_0)
   Genes: unknown gene